output_orthofinder_from_HS (PaulineGHG/aucomana): L-selenocysteine biosynthesis I (bacteria)
Organism: an organism or community that the file does not name
3 reactions and 3 genes.

1. selenide, water dikinase
   H2O + selenide + ATP → selenophosphate + phosphate + AMP  (cytosol)
   Genes: EC042_1930

2. L-seryl-tRNA selenium transferase
   selenophosphate + an L-seryl-[tRNAsec] → phosphate + an L-selenocysteinyl-[tRNAsec]  (cytosol)
   Genes: EC042_3902

3. seryl-tRNA synthetase
   a tRNAsec + L-serine + ATP → an L-seryl-[tRNAsec] + diphosphate + AMP  (cytosol)
   Genes: EC042_0985

Genes: EC042_1930, EC042_3902, EC042_0985